Cardiolipin Biosynthesis CL(20:2(11Z,14Z)/18:2(9Z,12Z)/18:4(6Z,9Z,12Z,15Z)/18:1(9Z)) (SMP0703464)

Organism: Rattus norvegicus
Category: Metabolite Pathway / Metabolic
Propagated by homology from SMP024

Description
Cardiolipin (CL) is an important component of the inner mitochondrial membrane where it constitutes about 20% of the total lipid composition. It is essential for the optimal function of numerous enzymes that are involved in mitochondrial energy metabolism (Wikipedia). Cardiolipin biosynthesis occurs mainly in the mitochondria, but there also exists an alternative synthesis route for CDP-diacylglycerol that takes place in the endoplasmic reticulum. This second route may supplement this pathway. All membrane-localized enzymes are coloured dark green in the image. First, dihydroxyacetone phosphate (or glycerone phosphate) from glycolysis is used by the cytosolic enzyme glycerol-3-phosphate dehydrogenase [NAD(+)] to synthesize sn-glycerol 3-phosphate. Second, the mitochondrial outer membrane enzyme glycerol-3-phosphate acyltransferase esterifies an acyl-group to the sn-1 position of sn-glycerol 3-phosphate to form 1-acyl-sn-glycerol 3-phosphate (lysophosphatidic acid or LPA). Third, the enzyme 1-acyl-sn-glycerol-3-phosphate acyltransferase converts LPA into phosphatidic acid (PA or 1,2-diacyl-sn-glycerol 3-phosphate) by esterifying an acyl-group to the sn-2 position of the glycerol backbone. PA is then transferred to the inner mitochondrial membrane to continue cardiolipin synthesis. Fourth, magnesium-dependent phosphatidate cytidylyltransferase catalyzes the conversion of PA into CDP-diacylglycerol. Fifth, CDP-diacylglycerol--glycerol-3-phosphate 3-phosphatidyltransferase synthesizes phosphatidylglycerophosphate (PGP). Sixth, phosphatidylglycerophosphatase and protein-tyrosine phosphatase dephosphorylates PGP to form phosphatidylglycerol (PG). Last, cardiolipin synthase catalyzes the synthesis of cardiolipin by transferring a phosphatidyl group from a second CDP-diacylglycerol to PG. It requires a divalent metal cation cofactor.

References
PMID 15057822, PMID 22673903, PMID 15489334, PMID 15632090